No description (dengxiao01/model_contorl): genome-scale metabolic model of Yarrowia lipolytica CLIB122
File rhea_YARLI.COBRA-sbml3.xml in the GitHub repository dengxiao01/model_contorl.
Description: No description
Organism: Yarrowia lipolytica (strain CLIB 122 / E 150) (Yeast) (Candida lipolytica) (Strain: CLIB 122 / E 150)
Lineage: Eukaryota, Fungi, Dikarya, Ascomycota, Saccharomycotina, Saccharomycetes, Saccharomycetales, Dipodascaceae, Yarrowia

The model has 160 reactions, 313 metabolites and 194 genes. Metabolites by compartment: generic compartment 1 311, generic compartment 2 2.
The model file names no subsystems; reactions are grouped by the subsystem or pathway that their identifiers have in BiGG, VMH, KEGG or MetaCyc, so a group may be only a fragment of its pathway.

Subsystems (reactions, genes):
- Reactions with no subsystem: 84, 99
- Glycolysis / Gluconeogenesis: 6, 6
- Tryptophan metabolism: 5, 4
- Purine and Pyrimidine Biosynthesis: 5, 5
- Arginine and proline metabolism: 5, 6
- Nucleotide Salvage Pathway: 5, 6
- Tyrosine, Tryptophan, and Phenylalanine Metabolism: 4, 1
- Threonine and Lysine Metabolism: 2, 2
- Cofactor and Prosthetic Group Biosynthesis: 2, 2
- Amino acid metabolism: Proline and Arginine metabolism: 2, 2
- Histidine metabolism: 2, 2
- Methionine and cysteine metabolism: 2, 2
- Fructose and mannose metabolism: 2, 2
- Alternate Carbon Metabolism: 2, 3
- Sterol Metabolism: 2, 2
- Glutamate metabolism;Nitrogen metabolism: 1, 1
- Glutamate metabolism: 1, 1
- Phenylalanine, tyrosine and tryptophan biosynthesis: 1, 1
- Lysine degradation: 1, 1
- NADH repair: 1, 1
- NADPH repair (prokaryotes): 1, 1
- tRNA splicing I: 1, 1
- Oxidative Phosphorylation: 1, 1
- Calvin-Benson-Bassham cycle: 1, 1
- Arabinose Metabolism: 1, 1
- solasodine glycosylation: 1, 1
- Biomass and maintenance functions: 1, 28
- superpathway of ergosterol biosynthesis I: 1, 1
- Transport: 1, 1
- Lysine biosynthesis: 1, 1
- Purine metabolism (De novo): 1, 1
- Nucleotides: 1, 1
- Pyruvate metabolism: 1, 1
- Glycine, serine and threonine metabolism: 1, 1
- Citric Acid Cycle: 1, 1
- Glyoxylate and dicarboxylate metabolism: 1, 1
- ROS Detoxification: 1, 1
- 2-methylcitrate cycle I: 1, 1
- 2-methylcitrate cycle II: 1, 1
- Inositol phosphate metabolism: 1, 1
- Riboflavin metabolism: 1, 1
- Tyrosine metabolism: 1, 1
- Sphingolipid metabolism: 1, 1
- Transport, Outer Membrane Porin: 1, 1
- Glycerophospholipid metabolism: 1, 1